# Teichoic acid biosynthesis - Shewanella baltica OS223
KEGG pathway sbp00552
Organism: Shewanella baltica OS223 (Prokaryotes > Bacteria > other Gammaproteobacteria > Shewanella)
Derived from the reference map by orthology, which does not show that the pathway is active here.
Class: Metabolism > Glycan biosynthesis and metabolism

## Reactions
- di-trans,poly-cis-Undecaprenyl diphosphate => di-trans,poly-cis-Undecaprenyl phosphate. di-trans,poly-cis-Undecaprenyl diphosphate + H2O <=> di-trans,poly-cis-Undecaprenyl phosphate + Orthophosphate (R05627, EC 3.6.1.27). Catalysed by undecaprenyl-diphosphatase: Sbal223_3161; undecaprenyl-diphosphatase: Sbal223_0449.
- UDP-N-acetyl-alpha-D-glucosamine => UDP-2-acetamido-4-dehydro-2,6-dideoxyglucose. UDP-N-acetyl-alpha-D-glucosamine <=> UDP-2-acetamido-4-dehydro-2,6-dideoxyglucose + H2O (R10266, EC 4.2.1.135). Catalysed by UDP-N-acetylglucosamine 4,6-dehydratase: Sbal223_1486.
